One subsystem of AGORA2 Escherichia coli KTE228, a genome-scale metabolic model of Escherichia coli KTE228, version 2.01: 28 reactions and 19 genes.

- 2-Octaprenyl-3-methyl-6-methoxy-1,4-benzoquinone + NADPH + O2 -> H2O + NADP+ + 2-Octaprenyl-3-methyl-5-hydroxy-6-methoxy-1,4-benzoquinone in the cytosol. oxidoreductase (EC 1.14.13.-), encoded by 1181774.3.4483_16.peg.
- S-Adenosyl-L-methionine + 2-Octaprenyl-3-methyl-5-hydroxy-6-methoxy-1,4-benzoquinone <-> S-Adenosyl-L-homocysteine + Ubiquinone-8 in the cytosol. 3-demethylubiquinone-9 3-o-methyltransferase (EC 2.1.1.64), encoded by 1181774.3.1299_11.peg or 1181774.3.1299_11.peg or 1181774.3.2010_11.peg or 1181774.3.2010_11.peg or 1181774.3.3646_11.peg or 1181774.3.3646_11.peg.
- S-Adenosyl-L-homocysteine + Menaquinol 7 + NADP+ -> 2-Demethylmenaquinone 7 + S-Adenosyl-L-methionine + NADPH in the cytosol. S-adenosylmethione,2-demthylmenaquinone methyltransferase (menaquinone 7), no gene assigned.
- 2-Demethylmenaquinone 7 + CO2 + NADH + Diphosphate -> 1,4-Dihydroxy-2-naphthoate + all-trans-Heptaprenyl diphosphate + NAD+ in the cytosol. 1,4-dihydroxy-2-naphthoate polyprenyltransferase (EC 2.5.1.74), no gene assigned.
- 1,4-Dihydroxy-2-naphthoate + all-trans-Octaprenyl diphosphate -> 2-Demethylmenaquinone 8 + CO2 + H+ + Diphosphate in the cytosol. 1,4-dihydroxy-2-naphthoate octaprenyltransferase, encoded by 1181774.3.3212.peg.
- 2-Demethylmenaquinone 8 + S-Adenosyl-L-methionine <-> S-Adenosyl-L-homocysteine + H+ + Menaquinone 8 in the cytosol. S-adenosylmethione:2-demthylmenaquinone methyltransferase (menaquinone 8), encoded by 1181774.3.3111.peg.
- 1,4-Dihydroxy-2-naphthoate + H+ + all-trans-Octaprenyl diphosphate -> 2-Demethylmenaquinol 8 + CO2 + Diphosphate in the cytosol. 1,4-dihydroxy-2-naphthoate octaprenyltransferase (EC 2.5.1.74), no gene assigned.
- 2-Demethylmenaquinol 8 + S-Adenosyl-L-methionine -> S-Adenosyl-L-homocysteine + H+ + Menaquinol 8 in the cytosol. S-adenosylmethione:2-demthylmenaquinole methyltransferase (menaquinone 8) (EC 2.1.1.163), no gene assigned.
- 2-Octaprenyl-3-methyl-5-hydroxy-6-methoxy-1,4-benzoquinol + S-Adenosyl-L-methionine -> S-Adenosyl-L-homocysteine + H+ + Ubiquinol-8 in the cytosol. 3-Dimethylubiquinonol 3-methyltransferase (EC 2.1.1.64), no gene assigned.
- 2-Octaprenyl-6-hydroxyphenol + S-Adenosyl-L-methionine -> 2-Octaprenyl-6-methoxyphenol + S-Adenosyl-L-homocysteine + H+ in the cytosol. 2-octaprenyl-6-hydroxyphenol methylase (EC 2.1.1.222, 2.1.1.64), encoded by 1181774.3.1299_11.peg or 1181774.3.1299_11.peg or 1181774.3.2010_11.peg or 1181774.3.2010_11.peg or 1181774.3.3646_11.peg or 1181774.3.3646_11.peg.
- 2-Octaprenyl-6-methoxyphenol + O2 -> 2-Octaprenyl-6-methoxy-1,4-benzoquinone + H2O in the cytosol. 2-octaprenyl-6-methoxyphenol hydroxylase (EC 1.14.13.-), encoded by 1181774.3.2065.peg.
- 2-Octaprenyl-6-methoxyphenol + 2 ATP + 3 H2O + NAD+ -> 2-Octaprenyl-6-methoxy-1,4-benzoquinol + 2 ADP + 3 H+ + NADH + 2 phosphate in the cytosol. 2-octaprenyl-6-methoxyphenol hydroxylase (anaerobic) (EC 1.14.13.-), no gene assigned.
- 2-Octaprenyl-6-methoxy-1,4-benzoquinol + S-Adenosyl-L-methionine -> 2-Octaprenyl-3-methyl-6-methoxy- 1,4-benzoquinol + S-Adenosyl-L-homocysteine + H+ in the cytosol. 2-Octaprenyl-6-methoxy-benzoquinol methylase (EC 2.1.1.201), no gene assigned.
- 2-Octaprenyl-3-methyl-6-methoxy- 1,4-benzoquinol + 2 ATP + 3 H2O + NAD+ -> 2-Octaprenyl-3-methyl-5-hydroxy-6-methoxy-1,4-benzoquinol + 2 ADP + 3 H+ + NADH + 2 phosphate in the cytosol. 2-Octaprenyl-3-methyl-6-methoxy-1,4-benzoquinol hydroxylase (anaerobic) (EC 1.14.13.-), no gene assigned.
- chorismate -> 4-hydroxybenzoate + Pyruvate in the cytosol. Chorismate pyruvate lyase (EC 4.1.3.40), encoded by 1181774.3.3323_1.peg.
- 4-hydroxybenzoate + all-trans-Octaprenyl diphosphate -> 3-Octaprenyl-4-hydroxybenzoate + Diphosphate in the cytosol. Hydroxybenzoate octaprenyltransferase (EC 2.5.1.39), encoded by 1181774.3.3324_4.peg.
- 3-Octaprenyl-4-hydroxybenzoate + H+ -> 2-Octaprenylphenol + CO2 in the cytosol. Octaprenyl-hydroxybenzoate decarboxylase (EC 4.1.1.-), encoded by 1181774.3.3119_6.peg.
- 2-Octaprenylphenol + H+ + NADPH + O2 -> 2-Octaprenyl-6-hydroxyphenol + H2O + NADP+ in the cytosol. R04987 (EC 1.14.13.-), encoded by 1181774.3.2064.peg.
- 2-Octaprenylphenol + 2 ATP + 3 H2O + NAD+ -> 2-Octaprenyl-6-hydroxyphenol + 2 ADP + 3 H+ + NADH + 2 phosphate in the cytosol. 2-Octaprenylphenol hydroxylase (anaerobic), no gene assigned.
- 2-Oxoglutarate + H+ + Isochorismate <-> 2-Succinyl-6-hydroxy-2,4-cyclohexadiene-1-carboxylate + CO2 + Pyruvate in the cytosol. 2 succinyl 6 hydroxy 2 4 cyclohexadiene 1 carboxylate synthase (EC 4.2.99.20, 2.2.1.9), no gene assigned.
- 2-Succinyl-6-hydroxy-2,4-cyclohexadiene-1-carboxylate -> H2O + o-Succinylbenzoate in the cytosol. O-succinylbenzoate-CoA synthase (EC 4.2.1.-), encoded by 1181774.3.1334.peg.
- ATP + CoA + o-Succinylbenzoate -> AMP + Diphosphate + O-Succinylbenzoyl-CoA in the cytosol. o-succinylbenzoate-CoA ligase (EC 6.2.1.26), encoded by 1181774.3.1333.peg.
- H+ + O-Succinylbenzoyl-CoA -> 1,4-Dihydroxy-2-naphthoyl-CoA + H2O in the cytosol. 1,4-dihydroxy-2-naphthoyl-CoA synthase, encoded by A17U_RS17435.
- 1,4-Dihydroxy-2-naphthoyl-CoA + H2O -> CoA + 1,4-Dihydroxy-2-naphthoate + H+ in the cytosol. 1,4-dihydroxy-2-naphthoyl-CoA hydrolase, encoded by 1181774.3.726.peg.
- O-Succinylbenzoyl-CoA -> CoA + 1,4-Dihydroxy-2-naphthoate in the cytosol. naphthoate synthase (EC 4.1.3.36), encoded by 1181774.3.1335.peg.
- chorismate <-> Isochorismate in the cytosol. isochorismate synthase (EC 5.4.99.6), encoded by 1181774.3.1338.peg.
- 2-Oxoglutarate + H+ + Isochorismate -> 2-Succinyl-5-enolpyruvyl-6-hydroxy-3-cyclohexene-1-carboxylate + CO2 in the cytosol. 2-succinyl-5-enolpyruvyl-6-hydroxy-3-cyclohexene-1-carboxylic-acid synthase (EC 2.2.1.9), encoded by 1181774.3.1337.peg.
- 2-Succinyl-5-enolpyruvyl-6-hydroxy-3-cyclohexene-1-carboxylate -> 2-Succinyl-6-hydroxy-2,4-cyclohexadiene-1-carboxylate + Pyruvate in the cytosol. 2-succinyl-6-hydroxy-2,4-cyclohexadiene-1-carboxylate synthase (EC 4.2.99.20), encoded by 1181774.3.1336.peg.

Subsystem: Ubiquinone and other terpenoid-quinone biosynthesis